RA7 (SystemsBioinformatics/pub-data): peptidoglycan maturation (meso-diaminopimelate containing)
Organism: Pseudomonas putida KT2440
5 reactions and 4 genes.

- CPD-17927 + H2O → CPD-17926 + D-alanine in the system. peptidoglycan D,D-carboxypeptidase;peptidoglycan D, D carboxypeptidase;D-alanyl-D-alanine carboxypeptidase;murein DD-carboxypeptidase (EC 3.4.16.4), encoded by PP_1325 or PP_4683 or PP_5084.
- CPD-17926 + H2O → a nascent peptidoglycan with (L-alanyl-gamma-D-glutamyl-meso-2,6-diaminopimelate) tripeptide + D-alanine in the system. L,D carboxypeptidase;L, D carboxypeptidase;L,D-carboxypeptidase (EC 3.4.17.13), encoded by PP_2320.
- CPD-17926 + glycine → a nascent peptidoglycan with (L-alanyl-gamma-D-glutamyl-meso-2,6-diaminopimeloyl-glycine) tetrapeptide + D-alanine in the system. murein transpeptidase, encoded by PP_2320.
- CPD-17926 + CPD-17931 → a nascent peptidoglycan with L,D cross links (meso-diaminopimelate containing) + D-alanine in the system. L,D transpeptidase, encoded by PP_2320.
- CPD-17927 + CPD-17931 → a nascent peptidoglycan with D,D cross-links (meso-diaminopimelate containing) + D-alanine in the system. peptidoglycan D,D transpeptidase;peptidoglycan D,D-transpeptidase (EC 3.4.16.4), encoded by PP_1325 or PP_4683 or PP_5084.

Genes: PP_1325, PP_4683, PP_5084, PP_2320